Central Metabolism in an organism or community that the file does not name
Subsystem of GCF_001425355 (apachecolab/GEM-Generation-Pipeline), a genome-scale metabolic model of an organism or community that the file does not name. It holds 6 reactions and 8 genes.
The model file names no subsystems; reactions are grouped by the subsystem or pathway that their identifiers have in BiGG, VMH, KEGG or MetaCyc, so a group may be only a fragment of its pathway.

1. Glycerol-3-phosphate dehydrogenase (FAD) (G3PD), EC 1.1.5.3, 1.1.99.5
   FAD + Glycerol 3-phosphate <=> Dihydroxyacetone phosphate + FADH2  (cytosol)
   Genes: WP_055987513.1

2. Isobutyryl-CoA mutase (IBTMr), EC 5.4.99.13
   Butanoyl-CoA <=> Isobutyryl-CoA  (cytosol)
   Genes: WP_055981307.1 or WP_055987281.1

3. Inositol 2-dehydrogenase (INS2D), EC 1.1.1.18
   Myo-Inositol + NAD+ => 2-Inosose + H+ + NADH  (cytosol)

4. 3-oxoacid CoA-transferase (Succinyl-CoA: acetoacetate) (OCOAT1), EC 2.8.3.5
   Acetoacetate + Succinyl-CoA <=> Acetoacetyl-CoA + Succinate  (cytosol)
   Genes: WP_055981350.1 or (WP_055981350.1 and WP_055981356.1)

5. Fumarate reductase / succinate dehydrogenase (irreversible) (periplasmic, membrane potential dissipating) (FRD2rpp)
   2 H+ [periplasm] + Menaquinone 8 [cytosol] + Succinate [cytosol] => Fumarate [cytosol] + 2 H+ [cytosol] + Menaquinol 8 [cytosol]
   Genes: WP_055981579.1 and WP_055981582.1 and WP_055981584.1

6. Vinylacetyl-CoA Delta-isomerase (VACOAI), EC 5.3.3.3
   Vinylacetyl-CoA <=> Crotonoyl-CoA  (cytosol)